One subsystem of Arabidopsis (sysbiolux/ISB705MetabolicNetworkModeling), a genome-scale metabolic model of Arabidopsis thaliana: 13 reactions and 12 genes.
The model file names no subsystems; reactions are grouped by the subsystem or pathway that their identifiers have in BiGG, VMH, KEGG or MetaCyc, so a group may be only a fragment of its pathway.

1. (2R,3S)-3-methylmalate:NAD+ oxidoreductase
   NAD+ + D-erythro-3-Methylmalate <=> CO2 + NADH + 2-Oxobutanoate  (cytoplasm)
   Genes: IMD3

2. pyruvate:2-oxobutanoate acetaldehydetransferase (decarboxylating)
   H+ + Pyruvate + 2-Oxobutanoate <=> CO2 + (S)-2-Aceto-2-hydroxybutanoate  (cytoplasm)
   Genes: AT2G31810 and CSR1

3. (S)-2-Aceto-2-hydroxybutanoate:NADP+ oxidoreductase (isomerizing)
   (R)-3-Hydroxy-3-methyl-2-oxopentanoate <=> (S)-2-Aceto-2-hydroxybutanoate  (cytoplasm)

4. 4-hydroxy-2-oxo-heptandioate succinate semialdehyde-lyase
   2 H+ + (2S)-2-Isopropyl-3-oxosuccinate <=> CO + 4-Methyl-2-oxopentanoate  (cytoplasm)

5. 2-Isopropylmalate hydro-lyase
   H2O + 2-Isopropylmaleate <=> (2S)-2-Isopropylmalate  (cytoplasm)
   Genes: AT2G43090

6. acetyl-CoA:3-methyl-2-oxobutanoate C-acetyltransferase
   H2O + Acetyl-CoA + 3-Methyl-2-oxobutanoic acid <=> CoA + (2S)-2-Isopropylmalate  (cytoplasm)
   Genes: (MAML-4 or IMS1) or (MAM1 or IMS2)

7. 3-Isopropylmalate hydro-lyase
   H2O + 2-Isopropylmaleate <=> (2R,3S)-3-Isopropylmalate  (cytoplasm)
   Genes: AT2G43090 and IIL1

8. 3-Isopropylmalate:NAD+ oxidoreductase
   H+ + NADH + (2S)-2-Isopropyl-3-oxosuccinate <=> NAD+ + (2R,3S)-3-Isopropylmalate  (cytoplasm)
   Genes: IMD3 or IMD2

9. (R)-2,3-Dihydroxy-3-methylbutanoate:NADP+ oxidoreductase
   H+ + NADPH + 3-Hydroxy-3-methyl-2-oxobutanoic acid <=> NADP+ + (R)-2,3-Dihydroxy-3-methylbutanoate  (cytoplasm)
   Genes: AT3G58610

10. (R)-2,3-Dihydroxy-3-methylbutanoate hydro-lyase
   (R)-2,3-Dihydroxy-3-methylbutanoate <=> H2O + 3-Methyl-2-oxobutanoic acid  (cytoplasm)
   Genes: AT3G23940

11. (R)-2,3-Dihydroxy-3-methylpentanoate hydro-lyase
   (R)-2,3-Dihydroxy-3-methylpentanoate <=> H2O + (S)-3-Methyl-2-oxopentanoic acid  (cytoplasm)
   Genes: AT3G23940

12. (S)-2-Acetolactate methylmutase
   3-Hydroxy-3-methyl-2-oxobutanoic acid <=> (S)-2-Acetolactate  (cytoplasm)

13. (R)-2,3-Dihydroxy-3-methylpentanoate:NADP+ oxidoreductase
   NADP+ + (R)-2,3-Dihydroxy-3-methylpentanoate <=> H+ + NADPH + (R)-3-Hydroxy-3-methyl-2-oxopentanoate  (cytoplasm)
   Genes: AT3G58610

Subsystem: Valine, leucine and isoleucine biosynthesis